Variovorax_CF313_pacbio.gbk_genome_proteins_newids (pranjan77/syncom_tests): Secondary transporters
Organism: an organism or community that the file does not name
3 reactions.
The model file names no subsystems; reactions are grouped by the subsystem or pathway that their identifiers have in BiGG, VMH, KEGG or MetaCyc, so a group may be only a fragment of its pathway.

1. Chorismate transport inout via proton symport
   Chorismate [extracellular space] + H+ [extracellular space] -> Chorismate [cytosol] + H+ [cytosol]

2. HMR 3951
   Sodium [extracellular space] + Sulfite [extracellular space] -> Sodium [cytosol] + Sulfite [cytosol]

3. MALt3r
   H+ [extracellular space] + L-Malate [cytosol] -> H+ [cytosol] + L-Malate [extracellular space]